A KEGG organism pathway
Organism: Burkholderia pseudomallei NCTC 13179 (Prokaryotes > Bacteria > Betaproteobacteria > Burkholderia) (part 5 of 10)
Derived from the reference map by orthology, which does not show that the pathway is active here.

Reaction sequence 76:
9) Precorrin 8X <=> Hydrogenobyrinate (R05177, EC 5.4.99.61). Catalysed by precorrin-8X/cobalt-precorrin-8 methylmutase: BBK_3246.
10) Hydrogenobyrinate <=> Hydrogenobyrinate a,c diamide. Hydrogenobyrinate + 2 L-Glutamine + 2 ATP + 2 H2O <=> Hydrogenobyrinate a,c diamide + 2 Orthophosphate + 2 L-Glutamate + 2 ADP (R05224, EC 6.3.5.9). Catalysed by cobyrinic acid a,c-diamide synthase: BBK_3260.
11) Hydrogenobyrinate a,c diamide <=> Cob(II)yrinate a,c diamide. Hydrogenobyrinate a,c diamide + Cobalt ion + ATP + H2O <=> Cob(II)yrinate a,c diamide + Orthophosphate + ADP + H+ (R05227, EC 6.6.1.2). Catalysed by cobaltochelatase CobN: BBK_3254, cobN (BBK_3255).

Reaction sequence 77 (genes listed for only part of it):
1) UDP-N-acetyl-alpha-D-glucosamine <=> UDP-3-O-(3-hydroxytetradecanoyl)-N-acetylglucosamine. (3R)-3-Hydroxytetradecanoyl-[acyl-carrier protein] + UDP-N-acetyl-alpha-D-glucosamine <=> Acyl-carrier protein + UDP-3-O-(3-hydroxytetradecanoyl)-N-acetylglucosamine (R04567, EC 2.3.1.129). Catalysed by UDP-N-acetylglucosamine acyltransferase: lpxA (BBK_2817).
2) UDP-3-O-(3-hydroxytetradecanoyl)-N-acetylglucosamine <=> UDP-3-O-(3-hydroxytetradecanoyl)-D-glucosamine. UDP-3-O-(3-hydroxytetradecanoyl)-N-acetylglucosamine + H2O <=> UDP-3-O-(3-hydroxytetradecanoyl)-D-glucosamine + Acetate (R04587, EC 3.5.1.108). Catalysed by UDP-3-O-[3-hydroxymyristoyl] N-acetylglucosamine deacetylase: lpxC (BBK_1900), BBK_2143.
3) UDP-3-O-(3-hydroxytetradecanoyl)-D-glucosamine <=> UDP-2,3-bis(3-hydroxytetradecanoyl)glucosamine. UDP-3-O-(3-hydroxytetradecanoyl)-D-glucosamine + (3R)-3-Hydroxytetradecanoyl-[acyl-carrier protein] <=> UDP-2,3-bis(3-hydroxytetradecanoyl)glucosamine + Acyl-carrier protein (R04550, EC 2.3.1.191). Catalysed by UDP-3-O-[3-hydroxymyristoyl] glucosamine N-acyltransferase: lpxD (BBK_2815).
4) UDP-2,3-bis(3-hydroxytetradecanoyl)glucosamine <=> Lipid X. UDP-2,3-bis(3-hydroxytetradecanoyl)glucosamine + H2O <=> UMP + Lipid X (R04549, EC 3.6.1.54). Catalysed by UDP-2,3-diacylglucosamine hydrolase: lpxH (BBK_2711).
5) UDP-2,3-bis(3-hydroxytetradecanoyl)glucosamine + Lipid X <=> Lipid A disaccharide. UDP-2,3-bis(3-hydroxytetradecanoyl)glucosamine + Lipid X <=> UDP + Lipid A disaccharide (R04606, EC 2.4.1.182). Catalysed by lipid-A-disaccharide synthase: lpxB (BBK_2818).
6) Lipid A disaccharide <=> 2,3,2'3'-Tetrakis(3-hydroxytetradecanoyl)-D-glucosaminyl-1,6-beta-D-glucosamine 1,4'-bisphosphate. ATP + Lipid A disaccharide <=> ADP + 2,3,2'3'-Tetrakis(3-hydroxytetradecanoyl)-D-glucosaminyl-1,6-beta-D-glucosamine 1,4'-bisphosphate (R04657, EC 2.7.1.130). Catalysed by tetraacyldisaccharide 4'-kinase: lpxK (BBK_627).
7) 2,3,2'3'-Tetrakis(3-hydroxytetradecanoyl)-D-glucosaminyl-1,6-beta-D-glucosamine 1,4'-bisphosphate <=> 3-Deoxy-D-manno-octulosonyl-lipid IV(A). 2,3,2'3'-Tetrakis(3-hydroxytetradecanoyl)-D-glucosaminyl-1,6-beta-D-glucosamine 1,4'-bisphosphate + CMP-3-deoxy-D-manno-octulosonate <=> 3-Deoxy-D-manno-octulosonyl-lipid IV(A) + CMP (R04658, EC 2.4.99.12). Catalysed by 3-deoxy-D-manno-octulosonic-acid transferase: BBK_2281.
8) 3-Deoxy-D-manno-octulosonyl-lipid IV(A) <=> KDO2-lipid IVA. 3-Deoxy-D-manno-octulosonyl-lipid IV(A) + CMP-3-deoxy-D-manno-octulosonate <=> KDO2-lipid IVA + CMP (R05074, EC 2.4.99.13). Catalysed by 3-deoxy-D-manno-octulosonic-acid transferase: BBK_2281.
9) KDO2-lipid IVA <=> Lauroyl-KDO2-lipid IV(A). Dodecanoyl-[acyl-carrier protein] + KDO2-lipid IVA <=> Lauroyl-KDO2-lipid IV(A) + Acyl-carrier protein (R05146, EC 2.3.1.241). Catalysed by Kdo2-lipid IVA lauroyltransferase/acyltransferase: BBK_1258.
10) Lauroyl-KDO2-lipid IV(A) <=> KDO2-lipid A. Reaction R05075. No gene is listed for this step.

Reaction sequence 78 (genes listed for only part of it):
1) L-Aspartate <=> 4-Phospho-L-aspartate. Reaction R00480 (BBK_2719), as in step 1 of reaction sequence 10.
2) 4-Phospho-L-aspartate <=> L-Aspartate 4-semialdehyde. Reaction R02291 (asd), as in step 2 of reaction sequence 10.
3) L-Aspartate 4-semialdehyde <=> L-Homoserine. Reaction R01773 (BBK_2974), as in step 3 of reaction sequence 27. Alternatively: Reaction R01775 (BBK_2974), as in step 3 of reaction sequence 27.
4) L-Homoserine <=> O-Succinyl-L-homoserine. Succinyl-CoA + L-Homoserine <=> CoA + O-Succinyl-L-homoserine (R01777, EC 2.3.1.46). Catalysed by homoserine O-acetyltransferase/O-succinyltransferase: metX (BBK_1274).
5) O-Succinyl-L-homoserine <=> L-Cystathionine. Reaction R03260. No gene is listed for this step.
6) From the product of step 3: L-Homoserine <=> O-Phospho-L-homoserine. Reaction R01771 (thrB), as in step 4 of reaction sequence 27.
7) O-Phospho-L-homoserine <=> L-Cystathionine. Reaction R13363. No gene is listed for this step.
8) L-Cystathionine <=> L-Homocysteine. L-Cystathionine + H2O <=> L-Homocysteine + Ammonia + Pyruvate (R01286, EC 4.4.1.13). Catalysed by cysteine-S-conjugate beta-lyase: metC (BBK_3040).
9) L-Homocysteine <=> L-Methionine. 5-Methyltetrahydrofolate + L-Homocysteine <=> Tetrahydrofolate + L-Methionine (R00946, EC 2.1.1.13). Catalysed by 5-methyltetrahydrofolate--homocysteine methyltransferase: BBK_1079, metH (BBK_1080). Alternatively: 5-Methyltetrahydropteroyltri-L-glutamate + L-Homocysteine <=> Tetrahydropteroyltri-L-glutamate + L-Methionine (R04405, EC 2.1.1.14). Catalysed by 5-methyltetrahydropteroyltriglutamate--homocysteine methyltransferase: metE (BBK_2399).

Reaction sequence 79 (genes listed for only part of it):
1) Cob(II)yrinate a,c diamide <=> Adenosyl cobyrinate a,c diamide. 2 ATP + 2 Cob(II)yrinate a,c diamide + [Reduced NADPH---hemoprotein reductase] <=> 2 Triphosphate + 2 Adenosyl cobyrinate a,c diamide + [Oxidized NADPH---hemoprotein reductase] (R12184, EC 2.5.1.17). Catalysed by cob(I)alamin adenosyltransferase: BBK_2088; cob(I)alamin adenosyltransferase: cobO (BBK_3259).
2) Adenosyl cobyrinate a,c diamide <=> Adenosyl cobyrinate hexaamide. Adenosyl cobyrinate a,c diamide + 4 L-Glutamine + 4 ATP + 4 H2O <=> Adenosyl cobyrinate hexaamide + 4 L-Glutamate + 4 Orthophosphate + 4 ADP (R05225, EC 6.3.5.10). Catalysed by adenosylcobyric acid synthase: cobQ (BBK_529).
3) Adenosyl cobyrinate hexaamide <=> Adenosyl cobinamide. ATP + Adenosyl cobyrinate hexaamide + (R)-1-Aminopropan-2-ol <=> ADP + Orthophosphate + Adenosyl cobinamide (R07302, EC 6.3.1.10). Catalysed by cobalamin biosynthesis protein CobC: BBK_533; adenosylcobinamide-phosphate synthase: BBK_2461, cobD (BBK_532).
4) Adenosyl cobinamide <=> Adenosyl cobinamide phosphate. Adenosyl cobinamide + ATP <=> Adenosyl cobinamide phosphate + ADP (R05221, EC 2.7.1.156). Catalysed by adenosylcobinamide kinase / adenosylcobinamide-phosphate guanylyltransferase: BBK_531. Alternatively: Adenosyl cobinamide + GTP <=> Adenosyl cobinamide phosphate + GDP (R06558, EC 2.7.1.156). Catalysed by adenosylcobinamide kinase / adenosylcobinamide-phosphate guanylyltransferase: BBK_531.
Alternative to steps 3-4: Adenosyl cobyrinate hexaamide <=> Adenosyl cobinamide phosphate. Adenosyl cobyrinate hexaamide + D-1-Aminopropan-2-ol O-phosphate + ATP <=> Adenosyl cobinamide phosphate + ADP + Orthophosphate (R06529, EC 6.3.1.10). Catalysed by cobalamin biosynthesis protein CobC: BBK_533; adenosylcobinamide-phosphate synthase: BBK_2461, cobD.
5) Adenosyl cobinamide phosphate <=> Adenosine-GDP-cobinamide. Adenosyl cobinamide phosphate + GTP <=> Adenosine-GDP-cobinamide + Diphosphate (R05222, EC 2.7.7.62). Catalysed by adenosylcobinamide kinase / adenosylcobinamide-phosphate guanylyltransferase: BBK_531.
6) New starting compound: Dimethylbenzimidazole <=> N1-(5-Phospho-alpha-D-ribosyl)-5,6-dimethylbenzimidazole. Reaction R04148. No gene is listed for this step.
7) N1-(5-Phospho-alpha-D-ribosyl)-5,6-dimethylbenzimidazole <=> alpha-Ribazole. N1-(5-Phospho-alpha-D-ribosyl)-5,6-dimethylbenzimidazole + H2O <=> alpha-Ribazole + Orthophosphate (R04594, EC 3.1.3.73). Catalysed by alpha-ribazole phosphatase: cobC (BBK_536).
8) Adenosine-GDP-cobinamide + alpha-Ribazole <=> Cobamide coenzyme. Cobamide coenzyme + GMP <=> Adenosine-GDP-cobinamide + alpha-Ribazole (R05223, EC 2.7.8.26). Catalysed by adenosylcobinamide-GDP ribazoletransferase: BBK_537.

Reaction sequence 80 (genes listed for only part of it):
1) Acetyl-CoA <=> Pyruvate. Reaction R01196 or R10866. No gene is listed for this step.
2) Pyruvate <=> Phosphoenolpyruvate. ATP + Pyruvate + H2O <=> AMP + Phosphoenolpyruvate + Orthophosphate (R00199, EC 2.7.9.2). Catalysed by pyruvate, water dikinase: ppsA (BBK_2824).
3) Phosphoenolpyruvate <=> Oxaloacetate. Orthophosphate + Oxaloacetate <=> H2O + Phosphoenolpyruvate + CO2 (R00345, EC 4.1.1.31). Catalysed by phosphoenolpyruvate carboxylase: BBK_503.
4) Oxaloacetate <=> (S)-Malate. Reaction R00342 (mdh), as in step 10 of reaction sequence 4.
5) (S)-Malate <=> Fumarate. Reaction R01082 (BBK_5592, fumC), as in step 9 of reaction sequence 4.
6) Fumarate <=> Succinate. Reaction R02164 (sdhA, BBK_4436, BBK_5041, sdhC, sdhD), as in step 8 of reaction sequence 4.
7) Succinate <=> Succinyl-CoA. Reaction R00405 (sucD, sucC), as in step 7 of reaction sequence 4.
8) Succinyl-CoA <=> 2-Oxoglutarate. Reaction R01197. No gene is listed for this step.
9) 2-Oxoglutarate <=> Isocitrate. Reaction R00267 (icd), as in step 3 of reaction sequence 4.
10) Isocitrate <=> cis-Aconitate. Reaction R01900 (acnA), as in step 2 of reaction sequence 4.
11) cis-Aconitate <=> Citrate. Reaction R01325 (acnA), as in step 2 of reaction sequence 4.
12) Citrate <=> (3S)-Citryl-CoA. Reaction R01322. No gene is listed for this step.
13) (3S)-Citryl-CoA <=> Oxaloacetate + Acetyl-CoA. Reaction R00354. No gene is listed for this step.

Reaction sequence 81 (genes listed for only part of it):
1) Malonyl-[acyl-carrier protein] <=> Malonyl-[acp] methyl ester. S-Adenosyl-L-methionine + Malonyl-[acyl-carrier protein] <=> S-Adenosyl-L-homocysteine + Malonyl-[acp] methyl ester (R09543, EC 2.1.1.197). Catalysed by malonyl-CoA O-methyltransferase: BBK_1012.
2) Malonyl-[acp] methyl ester <=> 3-Ketoglutaryl-[acp] methyl ester. Malonyl-[acp] methyl ester + Malonyl-[acyl-carrier protein] <=> 3-Ketoglutaryl-[acp] methyl ester + CO2 + Acyl-carrier protein (R10115, EC 2.3.1.179). Catalysed by 3-oxoacyl-[acyl-carrier-protein] synthase II: fabF.
3) 3-Ketoglutaryl-[acp] methyl ester <=> 3-Hydroxyglutaryl-[acp] methyl ester. 3-Ketoglutaryl-[acp] methyl ester + NADPH + H+ <=> 3-Hydroxyglutaryl-[acp] methyl ester + NADP+ (R10116, EC 1.1.1.100). Catalysed by 3-oxoacyl-[acyl-carrier protein] reductase: fabG, BBK_3572, BBK_368, BBK_3724, BBK_498, BBK_5852.
4) 3-Hydroxyglutaryl-[acp] methyl ester <=> Enoylglutaryl-[acp] methyl ester. 3-Hydroxyglutaryl-[acp] methyl ester <=> Enoylglutaryl-[acp] methyl ester + H2O (R10117, EC 4.2.1.59). Catalysed by 3-hydroxyacyl-[acyl-carrier-protein] dehydratase: fabZ.
5) Enoylglutaryl-[acp] methyl ester <=> Glutaryl-[acp] methyl ester. Enoylglutaryl-[acp] methyl ester + NADPH + H+ <=> Glutaryl-[acp] methyl ester + NADP+ (R10118, EC 1.3.1.10). Catalysed by enoyl-[acyl-carrier protein] reductase I: fabI.
6) Glutaryl-[acp] methyl ester <=> 3-Ketopimeloyl-[acp] methyl ester. Glutaryl-[acp] methyl ester + Malonyl-[acyl-carrier protein] <=> 3-Ketopimeloyl-[acp] methyl ester + CO2 + Acyl-carrier protein (R10119, EC 2.3.1.179). Catalysed by 3-oxoacyl-[acyl-carrier-protein] synthase II: fabF.
7) 3-Ketopimeloyl-[acp] methyl ester <=> 3-Hydroxypimeloyl-[acp] methyl ester. 3-Ketopimeloyl-[acp] methyl ester + NADPH + H+ <=> 3-Hydroxypimeloyl-[acp] methyl ester + NADP+ (R10120, EC 1.1.1.100). Catalysed by 3-oxoacyl-[acyl-carrier protein] reductase: fabG, BBK_3572, BBK_368, BBK_3724, BBK_498, BBK_5852.
8) 3-Hydroxypimeloyl-[acp] methyl ester <=> Enoylpimeloyl-[acp] methyl ester. 3-Hydroxypimeloyl-[acp] methyl ester <=> Enoylpimeloyl-[acp] methyl ester + H2O (R10121, EC 4.2.1.59). Catalysed by 3-hydroxyacyl-[acyl-carrier-protein] dehydratase: fabZ.
9) Enoylpimeloyl-[acp] methyl ester <=> Pimeloyl-[acyl-carrier protein] methyl ester. Enoylpimeloyl-[acp] methyl ester + NADPH + H+ <=> Pimeloyl-[acyl-carrier protein] methyl ester + NADP+ (R10122, EC 1.3.1.10). Catalysed by enoyl-[acyl-carrier protein] reductase I: fabI.
10) Pimeloyl-[acyl-carrier protein] methyl ester <=> Pimeloyl-[acyl-carrier protein]. Reaction R09725. No gene is listed for this step.

Reaction sequence 82 (genes listed for only part of it):
1) GTP <=> 2,5-Diamino-6-(5-phospho-D-ribosylamino)pyrimidin-4(3H)-one. GTP + 4 H2O <=> Formate + 2,5-Diamino-6-(5-phospho-D-ribosylamino)pyrimidin-4(3H)-one + 2 Orthophosphate (R00425, EC 3.5.4.25). Catalysed by GTP cyclohydrolase II: ribA (BBK_3554), BBK_5989; 3,4-dihydroxy 2-butanone 4-phosphate synthase / GTP cyclohydrolase II: ribB (BBK_2326).
2) 2,5-Diamino-6-(5-phospho-D-ribosylamino)pyrimidin-4(3H)-one <=> 5-Amino-6-(5'-phosphoribosylamino)uracil. 2,5-Diamino-6-(5-phospho-D-ribosylamino)pyrimidin-4(3H)-one + H2O <=> 5-Amino-6-(5'-phosphoribosylamino)uracil + Ammonia (R03459, EC 3.5.4.26). Catalysed by diaminohydroxyphosphoribosylaminopyrimidine deaminase / 5-amino-6-(5-phosphoribosylamino)uracil reductase: ribD (BBK_2328), ribD (BBK_5985).
3) 5-Amino-6-(5'-phosphoribosylamino)uracil <=> 5-Amino-6-(5'-phospho-D-ribitylamino)uracil. 5-Amino-6-(5'-phospho-D-ribitylamino)uracil + NADP+ <=> 5-Amino-6-(5'-phosphoribosylamino)uracil + NADPH + H+ (R03458, EC 1.1.1.193). Catalysed by diaminohydroxyphosphoribosylaminopyrimidine deaminase / 5-amino-6-(5-phosphoribosylamino)uracil reductase: ribD.
4) 5-Amino-6-(5'-phospho-D-ribitylamino)uracil <=> 5-Amino-6-(1-D-ribitylamino)uracil. Reaction R07280. No gene is listed for this step.
5) New starting compound: D-Ribulose 5-phosphate <=> L-3,4-Dihydroxybutan-2-one 4-phosphate. D-Ribulose 5-phosphate <=> L-3,4-Dihydroxybutan-2-one 4-phosphate + Formate (R07281, EC 4.1.99.12). Catalysed by 3,4-dihydroxy 2-butanone 4-phosphate synthase: ribB (BBK_807); 3,4-dihydroxy 2-butanone 4-phosphate synthase / GTP cyclohydrolase II: ribB.
6) 5-Amino-6-(1-D-ribitylamino)uracil + L-3,4-Dihydroxybutan-2-one 4-phosphate <=> 6,7-Dimethyl-8-(D-ribityl)lumazine. 5-Amino-6-(1-D-ribitylamino)uracil + L-3,4-Dihydroxybutan-2-one 4-phosphate <=> 6,7-Dimethyl-8-(D-ribityl)lumazine + 2 H2O + Orthophosphate (R04457, EC 2.5.1.78). Catalysed by 6,7-dimethyl-8-ribityllumazine synthase: ribH (BBK_2325).
7) 6,7-Dimethyl-8-(D-ribityl)lumazine <=> Riboflavin. 2 6,7-Dimethyl-8-(D-ribityl)lumazine <=> Riboflavin + 5-Amino-6-(1-D-ribitylamino)uracil (R00066, EC 2.5.1.9). Catalysed by riboflavin synthase: ribE (BBK_2327).
8) Riboflavin <=> FMN. ATP + Riboflavin <=> ADP + FMN (R00549, EC 2.7.1.26). Catalysed by riboflavin kinase / FMN adenylyltransferase: ribF (BBK_596).
9) FMN <=> FAD. ATP + FMN <=> Diphosphate + FAD (R00161, EC 2.7.7.2). Catalysed by riboflavin kinase / FMN adenylyltransferase: ribF.

Reaction sequence 83 (genes listed for only part of it):
1) D-Glyceraldehyde 3-phosphate + Pyruvate <=> 1-Deoxy-D-xylulose 5-phosphate. Pyruvate + D-Glyceraldehyde 3-phosphate <=> 1-Deoxy-D-xylulose 5-phosphate + CO2 (R05636, EC 2.2.1.7). Catalysed by 1-deoxy-D-xylulose-5-phosphate synthase: dxs (BBK_4488).
2) 1-Deoxy-D-xylulose 5-phosphate <=> 2-C-Methyl-D-erythritol 4-phosphate. 2-C-Methyl-D-erythritol 4-phosphate + NADP+ <=> 1-Deoxy-D-xylulose 5-phosphate + NADPH + H+ (R05688, EC 1.1.1.267). Catalysed by 1-deoxy-D-xylulose-5-phosphate reductoisomerase: dxr (BBK_2811).
3) 2-C-Methyl-D-erythritol 4-phosphate <=> 4-(Cytidine 5'-diphospho)-2-C-methyl-D-erythritol. 2-C-Methyl-D-erythritol 4-phosphate + CTP <=> 4-(Cytidine 5'-diphospho)-2-C-methyl-D-erythritol + Diphosphate (R05633, EC 2.7.7.60). Catalysed by 2-C-methyl-D-erythritol 4-phosphate cytidylyltransferase: ispD (BBK_2868).
4) 4-(Cytidine 5'-diphospho)-2-C-methyl-D-erythritol <=> 2-Phospho-4-(cytidine 5'-diphospho)-2-C-methyl-D-erythritol. 4-(Cytidine 5'-diphospho)-2-C-methyl-D-erythritol + ATP <=> 2-Phospho-4-(cytidine 5'-diphospho)-2-C-methyl-D-erythritol + ADP (R05634, EC 2.7.1.148). Catalysed by 4-diphosphocytidyl-2-C-methyl-D-erythritol kinase: ispE (BBK_937).
5) 2-Phospho-4-(cytidine 5'-diphospho)-2-C-methyl-D-erythritol <=> 2-C-Methyl-D-erythritol 2,4-cyclodiphosphate. 2-Phospho-4-(cytidine 5'-diphospho)-2-C-methyl-D-erythritol <=> 2-C-Methyl-D-erythritol 2,4-cyclodiphosphate + CMP (R05637, EC 4.6.1.12). Catalysed by 2-C-methyl-D-erythritol 2,4-cyclodiphosphate synthase: ispF (BBK_2869).
6) 2-C-Methyl-D-erythritol 2,4-cyclodiphosphate <=> 1-Hydroxy-2-methyl-2-butenyl 4-diphosphate. 2-C-Methyl-D-erythritol 2,4-cyclodiphosphate + 2 Reduced ferredoxin <=> 1-Hydroxy-2-methyl-2-butenyl 4-diphosphate + H2O + 2 Oxidized ferredoxin (R08689, EC 1.17.7.1). Catalysed by (E)-4-hydroxy-3-methylbut-2-enyl-diphosphate synthase: ispG (BBK_3010). Alternatively: 1-Hydroxy-2-methyl-2-butenyl 4-diphosphate + H2O + Oxidized flavodoxin <=> 2-C-Methyl-D-erythritol 2,4-cyclodiphosphate + Reduced flavodoxin (R10859, EC 1.17.7.3). Catalysed by (E)-4-hydroxy-3-methylbut-2-enyl-diphosphate synthase: ispG.
7) 1-Hydroxy-2-methyl-2-butenyl 4-diphosphate <=> Isopentenyl diphosphate. 1-Hydroxy-2-methyl-2-butenyl 4-diphosphate + 2 Reduced ferredoxin + 2 H+ <=> Isopentenyl diphosphate + 2 Oxidized ferredoxin + H2O (R05884, EC 1.17.7.4). Catalysed by 4-hydroxy-3-methylbut-2-en-1-yl diphosphate reductase: ispH (BBK_4941), ispH (BBK_584).
8) Isopentenyl diphosphate <=> Dimethylallyl diphosphate. Reaction R01123. No gene is listed for this step.

Reaction sequence 84 (genes listed for only part of it):
1) L-Glutamyl-tRNA(Glu) <=> (S)-4-Amino-5-oxopentanoate. Reaction R04109 (hemA), as in step 2 of reaction sequence 7.
2) (S)-4-Amino-5-oxopentanoate <=> 5-Aminolevulinate. Reaction R02272 (hemL, BBK_4944), as in step 3 of reaction sequence 7.
3) 5-Aminolevulinate <=> Porphobilinogen. Reaction R00036 (BBK_1691), as in step 4 of reaction sequence 7.
4) Porphobilinogen <=> Hydroxymethylbilane. Reaction R00084 (hemC), as in step 5 of reaction sequence 7.
5) Hydroxymethylbilane <=> Uroporphyrinogen III. Reaction R03165 (BBK_501), as in step 6 of reaction sequence 7.
6) Uroporphyrinogen III <=> Coproporphyrinogen III. Reaction R03197 (hemE), as in step 7 of reaction sequence 7.
7) Coproporphyrinogen III <=> Coproporphyrin III. Coproporphyrinogen III + 3 Oxygen <=> Coproporphyrin III + 3 Hydrogen peroxide (R04178, EC 1.3.3.15). Catalysed by protoporphyrinogen/coproporphyrinogen III oxidase: BBK_5826.
8) Coproporphyrin III <=> Fe-coproporphyrin III. Fe-coproporphyrin III + 2 H+ <=> Coproporphyrin III + Fe2+ (R11329, EC 4.99.1.9). Catalysed by protoporphyrin/coproporphyrin ferrochelatase: hemH.
9) Fe-coproporphyrin III <=> Heme. Reaction R11522. No gene is listed for this step.

Reaction sequence 85 (genes listed for only part of it):
1) Phenylacetic acid <=> Phenylacetyl-CoA. ATP + Phenylacetic acid + CoA <=> AMP + Diphosphate + Phenylacetyl-CoA (R02539, EC 6.2.1.30). Catalysed by phenylacetate-CoA ligase: paaF (BBK_1868), BBK_3733.
2) Phenylacetyl-CoA <=> 2-(1,2-Epoxy-1,2-dihydrophenyl)acetyl-CoA. Phenylacetyl-CoA + Oxygen + NADPH + H+ <=> 2-(1,2-Epoxy-1,2-dihydrophenyl)acetyl-CoA + H2O + NADP+ (R09838, EC 1.14.13.149). Catalysed by ring-1,2-phenylacetyl-CoA epoxidase subunit PaaA: BBK_1631; ring-1,2-phenylacetyl-CoA epoxidase subunit PaaB: BBK_1630; ring-1,2-phenylacetyl-CoA epoxidase subunit PaaC: BBK_1629; ring-1,2-phenylacetyl-CoA epoxidase subunit PaaD: paaJ (BBK_1628); ring-1,2-phenylacetyl-CoA epoxidase subunit PaaE: BBK_1627.
3) 2-(1,2-Epoxy-1,2-dihydrophenyl)acetyl-CoA <=> 2-Oxepin-2(3H)-ylideneacetyl-CoA (R09837, EC 5.3.3.18). Catalysed by 2-(1,2-epoxy-1,2-dihydrophenyl)acetyl-CoA isomerase: paaB (BBK_1870), BBK_3736.
4) 2-Oxepin-2(3H)-ylideneacetyl-CoA <=> 3-Oxo-5,6-dehydrosuberyl-CoA semialdehyde. Reaction R09836. No gene is listed for this step.
5) 3-Oxo-5,6-dehydrosuberyl-CoA semialdehyde <=> 3-Oxo-5,6-dehydrosuberyl-CoA. Reaction R09820. No gene is listed for this step.
6) 3-Oxo-5,6-dehydrosuberyl-CoA <=> 5-Carboxy-2-pentenoyl-CoA. 3-Oxo-5,6-dehydrosuberyl-CoA + CoA <=> 5-Carboxy-2-pentenoyl-CoA + Acetyl-CoA (R09839, EC 2.3.1.223). Catalysed by 2-(1,2-epoxy-1,2-dihydrophenyl)acetyl-CoA isomerase: paaB, BBK_3736.
7) 5-Carboxy-2-pentenoyl-CoA <=> (3S)-3-Hydroxyadipyl-CoA. 5-Carboxy-2-pentenoyl-CoA + H2O <=> (3S)-3-Hydroxyadipyl-CoA (R06942, EC 4.2.1.17). Catalysed by enoyl-CoA hydratase: BBK_1873; 3-hydroxyacyl-CoA dehydrogenase / enoyl-CoA hydratase / 3-hydroxybutyryl-CoA epimerase: BBK_1369.
8) (3S)-3-Hydroxyadipyl-CoA <=> 3-Oxoadipyl-CoA. (3S)-3-Hydroxyadipyl-CoA + NAD+ <=> 3-Oxoadipyl-CoA + NADH + H+ (R06941, EC 1.1.1.35). Catalysed by 3-hydroxyacyl-CoA dehydrogenase / enoyl-CoA hydratase / 3-hydroxybutyryl-CoA epimerase: BBK_1369.
9) 3-Oxoadipyl-CoA <=> Succinyl-CoA. Succinyl-CoA + Acetyl-CoA <=> CoA + 3-Oxoadipyl-CoA (R00829, EC 2.3.1.16). Catalysed by acetyl-CoA acyltransferase: BBK_835.

Reaction sequence 86 (genes listed for only part of it):
1) L-Tryptophan <=> L-Formylkynurenine. L-Tryptophan + Oxygen <=> L-Formylkynurenine (R00678, EC 1.13.11.11). Catalysed by tryptophan 2,3-dioxygenase: kynA (BBK_660).
2) L-Formylkynurenine <=> L-Kynurenine. L-Formylkynurenine + H2O <=> Formate + L-Kynurenine (R01959, EC 3.5.1.9). Catalysed by arylformamidase: BBK_100; arylformamidase: kynB (BBK_658).
3) L-Kynurenine <=> 3-Hydroxy-L-kynurenine. Reaction R01960. No gene is listed for this step.
4) 3-Hydroxy-L-kynurenine <=> 3-Hydroxyanthranilate. 3-Hydroxy-L-kynurenine + H2O <=> 3-Hydroxyanthranilate + L-Alanine (R02668, EC 3.7.1.3). Catalysed by kynureninase: kynU (BBK_659).
5) 3-Hydroxyanthranilate <=> 2-Amino-3-carboxymuconate semialdehyde. Reaction R02665. No gene is listed for this step.
6) 2-Amino-3-carboxymuconate semialdehyde <=> Quinolinate. Quinolinate + H2O <=> 2-Amino-3-carboxymuconate semialdehyde (R04293). Non-enzymatic.
7) Quinolinate <=> Nicotinate D-ribonucleotide. Reaction R03348 (nadC), as in step 3 of reaction sequence 17.
8) Nicotinate D-ribonucleotide <=> Deamino-NAD+. Reaction R03005 (BBK_373), as in step 4 of reaction sequence 17.
9) Deamino-NAD+ <=> NAD+. Reaction R00189 (nadE), as in step 5 of reaction sequence 17. Alternatively: Reaction R00257 (nadE), as in step 5 of reaction sequence 17.

Reaction sequence 87:
1) L-Glutamine <=> Carbamoyl phosphate. 2 ATP + L-Glutamine + HCO3- + H2O <=> 2 ADP + Orthophosphate + L-Glutamate + Carbamoyl phosphate (R00575, EC 6.3.5.5). Catalysed by carbamoyl-phosphate synthase large subunit: carB (BBK_168); carbamoyl-phosphate synthase small subunit: carA (BBK_170).
2) Carbamoyl phosphate <=> N-Carbamoyl-L-aspartate. Carbamoyl phosphate + L-Aspartate <=> Orthophosphate + N-Carbamoyl-L-aspartate (R01397, EC 2.1.3.2). Catalysed by aspartate carbamoyltransferase catalytic subunit: pyrB (BBK_2243), pyrB (BBK_5907).
3) N-Carbamoyl-L-aspartate <=> (S)-Dihydroorotate. (S)-Dihydroorotate + H2O <=> N-Carbamoyl-L-aspartate (R01993, EC 3.5.2.3). Catalysed by dihydroorotase: pyrC (BBK_2010), pyrC (BBK_2244), pyrC (BBK_4183).
4) (S)-Dihydroorotate <=> Orotate. (S)-Dihydroorotate + Quinone <=> Orotate + Hydroquinone (R01868, EC 1.3.5.2). Catalysed by dihydroorotate dehydrogenase: pyrD (BBK_3361).
5) Orotate + 5-Phospho-alpha-D-ribose 1-diphosphate <=> Orotidine 5'-phosphate. Orotidine 5'-phosphate + Diphosphate <=> Orotate + 5-Phospho-alpha-D-ribose 1-diphosphate (R01870, EC 2.4.2.10). Catalysed by orotate phosphoribosyltransferase: pyrE (BBK_1618).
6) Orotidine 5'-phosphate <=> UMP. Orotidine 5'-phosphate <=> UMP + CO2 (R00965, EC 4.1.1.23). Catalysed by orotidine-5'-phosphate decarboxylase: pyrF (BBK_1959).

Reaction sequence 88 (genes listed for only part of it):
1) Sulfur-carrier protein <=> Adenylyl-[sulfur-carrier protein]. Reaction R07459. No gene is listed for this step.
2) Adenylyl-[sulfur-carrier protein] <=> Thiocarboxy-[sulfur-carrier protein]. Reaction R07461. No gene is listed for this step.
3) New starting compound: Glycine <=> Iminoglycine. Glycine + Oxygen <=> Iminoglycine + Hydrogen peroxide (R07463, EC 1.4.3.19). Catalysed by glycine oxidase: BBK_1721.
4) 1-Deoxy-D-xylulose 5-phosphate + Iminoglycine + Thiocarboxy-[sulfur-carrier protein] <=> 2-[(2R,5Z)-2-Carboxy-4-methylthiazol-5(2H)-ylidene]ethyl phosphate. 1-Deoxy-D-xylulose 5-phosphate + Iminoglycine + Thiocarboxy-[sulfur-carrier protein] <=> 2-[(2R,5Z)-2-Carboxy-4-methylthiazol-5(2H)-ylidene]ethyl phosphate + Sulfur-carrier protein + 2 H2O (R10247, EC 2.8.1.10). Catalysed by thiazole synthase: BBK_1723.
5) 2-[(2R,5Z)-2-Carboxy-4-methylthiazol-5(2H)-ylidene]ethyl phosphate <=> 2-(2-Carboxy-4-methylthiazol-5-yl)ethyl phosphate. Reaction R09977. No gene is listed for this step.
6) New starting compound: Aminoimidazole ribotide <=> 4-Amino-2-methyl-5-(phosphooxymethyl)pyrimidine. Aminoimidazole ribotide + S-Adenosyl-L-methionine <=> 4-Amino-2-methyl-5-(phosphooxymethyl)pyrimidine + 5'-Deoxyadenosine + L-Methionine + Formate + CO (R03472, EC 4.1.99.17). Catalysed by phosphomethylpyrimidine synthase: thiC (BBK_237).
7) 4-Amino-2-methyl-5-(phosphooxymethyl)pyrimidine <=> 4-Amino-5-hydroxymethyl-2-methylpyrimidine diphosphate. Reaction R04509 (BBK_2237, thiD), as in step 3 of reaction sequence 55.
8) 4-Amino-5-hydroxymethyl-2-methylpyrimidine diphosphate + 2-(2-Carboxy-4-methylthiazol-5-yl)ethyl phosphate <=> Thiamin monophosphate. 4-Amino-5-hydroxymethyl-2-methylpyrimidine diphosphate + 2-(2-Carboxy-4-methylthiazol-5-yl)ethyl phosphate <=> Thiamin monophosphate + Diphosphate + CO2 (R10712, EC 2.5.1.3). Catalysed by thiamine-phosphate pyrophosphorylase: thiE, BBK_4524.
9) Thiamin monophosphate <=> Thiamin diphosphate. ATP + Thiamin monophosphate <=> ADP + Thiamin diphosphate (R00617, EC 2.7.4.16). Catalysed by thiamine-monophosphate kinase: thiL (BBK_1962).

Reaction sequence 89 (genes listed for only part of it):
1) D-Erythrose 4-phosphate <=> 4-Phospho-D-erythronate. Reaction R01825. No gene is listed for this step.
2) 4-Phospho-D-erythronate <=> 2-Oxo-3-hydroxy-4-phosphobutanoate. Reaction R04210. No gene is listed for this step.
3) 2-Oxo-3-hydroxy-4-phosphobutanoate <=> O-Phospho-4-hydroxy-L-threonine. O-Phospho-4-hydroxy-L-threonine + 2-Oxoglutarate <=> 2-Oxo-3-hydroxy-4-phosphobutanoate + L-Glutamate (R05085, EC 2.6.1.52). Catalysed by phosphoserine aminotransferase: serC.
4) O-Phospho-4-hydroxy-L-threonine <=> 2-Amino-3-oxo-4-phosphonooxybutyrate. O-Phospho-4-hydroxy-L-threonine + NAD+ <=> 2-Amino-3-oxo-4-phosphonooxybutyrate + NADH + H+ (R05681, EC 1.1.1.262). Catalysed by 4-hydroxythreonine-4-phosphate dehydrogenase: pdxA (BBK_825).
5) 2-Amino-3-oxo-4-phosphonooxybutyrate <=> 3-Amino-2-oxopropyl phosphate. 2-Amino-3-oxo-4-phosphonooxybutyrate <=> 3-Amino-2-oxopropyl phosphate + CO2 (R07406, EC 1.1.1.262). Catalysed by 4-hydroxythreonine-4-phosphate dehydrogenase: pdxA.
6) 3-Amino-2-oxopropyl phosphate <=> Pyridoxine phosphate. 3-Amino-2-oxopropyl phosphate + 1-Deoxy-D-xylulose 5-phosphate <=> Pyridoxine phosphate + Orthophosphate + 2 H2O (R05838, EC 2.6.99.2). Catalysed by pyridoxine 5-phosphate synthase: pdxJ (BBK_2527).
7) Pyridoxine phosphate <=> Pyridoxal phosphate. Pyridoxine phosphate + Oxygen <=> Hydrogen peroxide + Pyridoxal phosphate (R00278, EC 1.4.3.5). Catalysed by pyridoxamine 5'-phosphate oxidase: pdxH (BBK_652).

Reaction sequence 90:
1) Nitrate <=> Nitrite. Reaction R00798 (BBK_2648, BBK_5952, narH, BBK_950, narI), as in step 1 of reaction sequence 64.
2) Nitrite <=> Nitric oxide. Nitric oxide + H2O + Ferricytochrome c <=> Nitrite + Ferrocytochrome c + H+ (R00783, EC 1.7.2.1). Catalysed by nitrite reductase (NO-forming): BBK_4062, nirK (BBK_4100). Alternatively: Nitric oxide + H2O + Oxidized azurin <=> Nitrite + Reduced azurin + H+ (R00785, EC 1.7.2.1). Catalysed by nitrite reductase (NO-forming): BBK_4062, nirK.
3) Nitric oxide <=> Nitrous oxide. 2 Nitric oxide + 2 Ferrocytochrome c + 2 H+ <=> Nitrous oxide + 2 Ferricytochrome c + H2O (R00294, EC 1.7.2.5). Catalysed by nitric oxide reductase subunit B: BBK_2604, BBK_4061.
4) Nitrous oxide <=> Nitrogen. Nitrogen + 2 Ferricytochrome c + H2O <=> Nitrous oxide + 2 Ferrocytochrome c + 2 H+ (R02804, EC 1.7.2.4). Catalysed by nitrous-oxide reductase: nosZ (BBK_3108).

Reaction sequence 91 (genes listed for only part of it):
1) Xanthine <=> Urate. Reaction R02103 (xdhA, xdhB), as in step 7 of reaction sequence 29.
2) Urate <=> 5-Hydroxyisourate. Reaction R02106 or R09514. No gene is listed for this step.
3) 5-Hydroxyisourate <=> 5-Hydroxy-2-oxo-4-ureido-2,5-dihydro-1H-imidazole-5-carboxylate. 5-Hydroxyisourate + H2O <=> 5-Hydroxy-2-oxo-4-ureido-2,5-dihydro-1H-imidazole-5-carboxylate (R06601, EC 3.5.2.17). Catalysed by 5-hydroxyisourate hydrolase: uraH (BBK_2854).
4) 5-Hydroxy-2-oxo-4-ureido-2,5-dihydro-1H-imidazole-5-carboxylate <=> (S)-Allantoin. 5-Hydroxy-2-oxo-4-ureido-2,5-dihydro-1H-imidazole-5-carboxylate <=> (S)-Allantoin + CO2 (R06604, EC 4.1.1.97). Catalysed by 2-oxo-4-hydroxy-4-carboxy-5-ureidoimidazoline decarboxylase: uraD (BBK_2850).
5) (S)-Allantoin <=> Allantoate. (S)-Allantoin + H2O <=> Allantoate (R02425, EC 3.5.2.5). Catalysed by allantoinase: BBK_3179; allantoinase: BBK_2849.

This pathway is Metabolic pathways - Burkholderia pseudomallei NCTC 13179.
KEGG pathway bpk01100
